A KEGG organism pathway
Organism: Pyricularia oryzae (Eukaryotes > Fungi > Ascomycetes > Sordariomycetes) (part 4 of 10)
Genes are placed on KEGG's reference pathway by orthology. The organism may not use every step.

Reaction sequence 55
2) D-Mannose 6-phosphate <=> D-Mannose 1-phosphate (R01818, EC 5.4.2.8). Catalysed by phosphomannomutase: MGG_01637.
3) D-Mannose 1-phosphate <=> GDP-mannose. GTP + D-Mannose 1-phosphate <=> Diphosphate + GDP-mannose (R00885, EC 2.7.7.13). Catalysed by mannose-1-phosphate guanylyltransferase: MGG_01288, MGG_05936.

Reaction sequence 56
1) L-Arginine <=> L-Ornithine. L-Arginine + H2O <=> L-Ornithine + Urea (R00551, EC 3.5.3.1). Catalysed by arginase: MGG_10854.
2) L-Ornithine <=> Putrescine. L-Ornithine <=> Putrescine + CO2 (R00670, EC 4.1.1.17). Catalysed by ornithine decarboxylase: MGG_02441.

Reaction sequence 57
1) L-Glutamate <=> gamma-L-Glutamyl-L-cysteine. ATP + L-Glutamate + L-Cysteine <=> ADP + Orthophosphate + gamma-L-Glutamyl-L-cysteine (R00894, EC 6.3.2.2). Catalysed by glutamate---cysteine ligase catalytic subunit: MGG_07317; glutamate---cysteine ligase regulatory subunit: MGG_01345.
2) gamma-L-Glutamyl-L-cysteine <=> Glutathione. ATP + gamma-L-Glutamyl-L-cysteine + Glycine <=> ADP + Orthophosphate + Glutathione (R00497, EC 6.3.2.3). Catalysed by glutathione synthase: MGG_06454.

Reaction sequence 58
1) Sphingosine <=> Sphingosine 1-phosphate. Sphingosine + ATP <=> Sphingosine 1-phosphate + ADP (R01926, EC 2.7.1.91). Catalysed by sphingosine kinase: MGG_05147.
2) Sphingosine 1-phosphate <=> Ethanolamine phosphate. Sphingosine 1-phosphate <=> Ethanolamine phosphate + Hexadecenal (R06516, EC 4.1.2.27). Catalysed by sphinganine-1-phosphate aldolase: MGG_07162.

Reaction sequence 59
1) Starch <=> D-Glucose 1-phosphate. Starch + Orthophosphate <=> Amylose + D-Glucose 1-phosphate (R02111, EC 2.4.1.1). Catalysed by glycogen phosphorylase: MGG_01819; glycogen debranching enzyme: MGG_00063.
2) D-Glucose 1-phosphate <=> D-Glucose 6-phosphate (R08639, EC 5.4.2.2). Catalysed by phosphoglucomutase: MGG_04495.

Reaction sequence 60
1) Octanoyl-[acp] <=> [Glycine cleavage system H]-N6-octanoyl-L-lysine. Octanoyl-[acp] + Glycine cleavage system H <=> [Glycine cleavage system H]-N6-octanoyl-L-lysine + Acyl-carrier protein (R12428, EC 2.3.1.181). Catalysed by lipoyl(octanoyl) transferase 2: MGG_09756.
2) [Glycine cleavage system H]-N6-octanoyl-L-lysine <=> Dihydrolipoylprotein. [Glycine cleavage system H]-N6-octanoyl-L-lysine + [Fe-S] cluster scaffold protein carrying a [4Fe-4S]2+ cluster + 2 S-Adenosyl-L-methionine + 2 Reduced [2Fe-2S] ferredoxin + 8 H+ <=> Dihydrolipoylprotein + [Fe-S] cluster scaffold protein + 2 Hydrogen sulfide + 4 Fe2+ + 2 L-Methionine + 2 5'-Deoxyadenosine + 2 Oxidized [2Fe-2S] ferredoxin (R12424, EC 2.8.1.8). Catalysed by lipoyl synthase: MGG_02691.

Reaction sequence 61
1) L-Ornithine <=> N5-Hydroxy-L-ornithine. L-Ornithine + NADPH + H+ + Oxygen <=> N5-Hydroxy-L-ornithine + NADP+ + H2O (R10789, EC 1.14.13.195, 1.14.13.196). Catalysed by L-ornithine N5-monooxygenase: MGG_04212.
2) N5-Hydroxy-L-ornithine <=> N5-Acetyl-N5-hydroxy-L-ornithine. N5-Hydroxy-L-ornithine + Acetyl-CoA <=> N5-Acetyl-N5-hydroxy-L-ornithine + CoA (R13749, EC 2.3.1.-). Catalysed by N5-hydroxyornithine acetyltransferase: MGG_09706.
3) N5-Acetyl-N5-hydroxy-L-ornithine <=> Ferricrocin. 3 N5-Acetyl-N5-hydroxy-L-ornithine + 2 Glycine + L-Serine <=> Ferricrocin (R13750). Catalysed by ferricrocin synthase: MGG_12175.

Reaction sequence 62 (genes listed for only part of it)
1) Palmitoyl-CoA <=> trans-Hexadec-2-enoyl-CoA. Palmitoyl-CoA + FAD <=> trans-Hexadec-2-enoyl-CoA + FADH2 (R01279, EC 1.3.8.7). Catalysed by acyl-CoA dehydrogenase: MGG_08661.
2) trans-Hexadec-2-enoyl-CoA <=> (S)-3-Hydroxyhexadecanoyl-CoA. (S)-3-Hydroxyhexadecanoyl-CoA <=> trans-Hexadec-2-enoyl-CoA + H2O (R04738, EC 4.2.1.17). Catalysed by enoyl-CoA hydratase: MGG_11223, MGG_12868.
3) (S)-3-Hydroxyhexadecanoyl-CoA <=> 3-Oxopalmitoyl-CoA. Reaction R04737. No gene is listed for this step.
4) 3-Oxopalmitoyl-CoA <=> Tetradecanoyl-CoA + Acetyl-CoA. Tetradecanoyl-CoA + Acetyl-CoA <=> CoA + 3-Oxopalmitoyl-CoA (R03991, EC 2.3.1.16). Catalysed by acetyl-CoA acyltransferase 1: MGG_09512, MGG_10700, MGG_13647.
5) Tetradecanoyl-CoA <=> trans-Tetradec-2-enoyl-CoA. Tetradecanoyl-CoA + FAD <=> trans-Tetradec-2-enoyl-CoA + FADH2 (R03990, EC 1.3.8.7). Catalysed by acyl-CoA dehydrogenase: MGG_08661.
6) trans-Tetradec-2-enoyl-CoA <=> (S)-3-Hydroxytetradecanoyl-CoA. (S)-3-Hydroxytetradecanoyl-CoA <=> trans-Tetradec-2-enoyl-CoA + H2O (R04740, EC 4.2.1.17). Catalysed by enoyl-CoA hydratase: MGG_11223, MGG_12868.
7) (S)-3-Hydroxytetradecanoyl-CoA <=> 3-Oxotetradecanoyl-CoA. Reaction R04739. No gene is listed for this step.
8) 3-Oxotetradecanoyl-CoA <=> Lauroyl-CoA + Acetyl-CoA. Lauroyl-CoA + Acetyl-CoA <=> CoA + 3-Oxotetradecanoyl-CoA (R03858, EC 2.3.1.16). Catalysed by acetyl-CoA acyltransferase 1: MGG_09512, MGG_10700, MGG_13647.
9) Lauroyl-CoA <=> 2-trans-Dodecenoyl-CoA. Lauroyl-CoA + FAD <=> 2-trans-Dodecenoyl-CoA + FADH2 (R03857, EC 1.3.8.7). Catalysed by acyl-CoA dehydrogenase: MGG_08661.
10) 2-trans-Dodecenoyl-CoA <=> (S)-3-Hydroxydodecanoyl-CoA. (S)-3-Hydroxydodecanoyl-CoA <=> 2-trans-Dodecenoyl-CoA + H2O (R04170, EC 4.2.1.17). Catalysed by enoyl-CoA hydratase: MGG_11223, MGG_12868.
11) (S)-3-Hydroxydodecanoyl-CoA <=> 3-Oxododecanoyl-CoA. Reaction R04741. No gene is listed for this step.
12) 3-Oxododecanoyl-CoA <=> Decanoyl-CoA + Acetyl-CoA. Decanoyl-CoA + Acetyl-CoA <=> CoA + 3-Oxododecanoyl-CoA (R04742, EC 2.3.1.16). Catalysed by acetyl-CoA acyltransferase 1: MGG_09512, MGG_10700, MGG_13647.
13) Decanoyl-CoA <=> trans-Dec-2-enoyl-CoA. Decanoyl-CoA + FAD <=> trans-Dec-2-enoyl-CoA + FADH2 (R04754, EC 1.3.8.7). Catalysed by acyl-CoA dehydrogenase: MGG_08661.
14) trans-Dec-2-enoyl-CoA <=> (S)-Hydroxydecanoyl-CoA. (S)-Hydroxydecanoyl-CoA <=> trans-Dec-2-enoyl-CoA + H2O (R04744, EC 4.2.1.17). Catalysed by enoyl-CoA hydratase: MGG_11223, MGG_12868.
15) (S)-Hydroxydecanoyl-CoA <=> 3-Oxodecanoyl-CoA. Reaction R04743. No gene is listed for this step.
16) 3-Oxodecanoyl-CoA <=> Octanoyl-CoA + Acetyl-CoA. Octanoyl-CoA + Acetyl-CoA <=> CoA + 3-Oxodecanoyl-CoA (R03778, EC 2.3.1.16). Catalysed by acetyl-CoA acyltransferase 1: MGG_09512, MGG_10700, MGG_13647.
17) Octanoyl-CoA <=> trans-Oct-2-enoyl-CoA. Octanoyl-CoA + FAD <=> trans-Oct-2-enoyl-CoA + FADH2 (R03777, EC 1.3.8.7). Catalysed by acyl-CoA dehydrogenase: MGG_08661.
18) trans-Oct-2-enoyl-CoA <=> (S)-3-Hydroxyoctanoyl-CoA. (S)-3-Hydroxyoctanoyl-CoA <=> trans-Oct-2-enoyl-CoA + H2O (R04746, EC 4.2.1.17). Catalysed by enoyl-CoA hydratase: MGG_11223, MGG_12868.
19) (S)-3-Hydroxyoctanoyl-CoA <=> 3-Oxooctanoyl-CoA. Reaction R04745. No gene is listed for this step.
20) 3-Oxooctanoyl-CoA <=> Hexanoyl-CoA + Acetyl-CoA. Hexanoyl-CoA + Acetyl-CoA <=> CoA + 3-Oxooctanoyl-CoA (R04747, EC 2.3.1.16). Catalysed by acetyl-CoA acyltransferase 1: MGG_09512, MGG_10700, MGG_13647.
21) Hexanoyl-CoA <=> trans-Hex-2-enoyl-CoA. Hexanoyl-CoA + FAD <=> trans-Hex-2-enoyl-CoA + FADH2 (R04751, EC 1.3.8.5, 1.3.8.7). Catalysed by acyl-CoA dehydrogenase: MGG_08661; short-chain 2-methylacyl-CoA dehydrogenase: MGG_08690.
22) trans-Hex-2-enoyl-CoA <=> (S)-Hydroxyhexanoyl-CoA. (S)-Hydroxyhexanoyl-CoA <=> trans-Hex-2-enoyl-CoA + H2O (R04749, EC 4.2.1.17). Catalysed by enoyl-CoA hydratase: MGG_11223, MGG_12868.
23) (S)-Hydroxyhexanoyl-CoA <=> 3-Oxohexanoyl-CoA. Reaction R04748. No gene is listed for this step.
24) 3-Oxohexanoyl-CoA <=> Butanoyl-CoA + Acetyl-CoA. Acetyl-CoA + Butanoyl-CoA <=> CoA + 3-Oxohexanoyl-CoA (R01177, EC 2.3.1.16, 2.3.1.9). Catalysed by acetyl-CoA C-acetyltransferase: MGG_01755, MGG_13499; acetyl-CoA acyltransferase 1: MGG_09512, MGG_10700, MGG_13647.
25) Butanoyl-CoA <=> Crotonoyl-CoA. Butanoyl-CoA + FAD <=> FADH2 + Crotonoyl-CoA (R01175, EC 1.3.8.7). Catalysed by acyl-CoA dehydrogenase: MGG_08661; short-chain 2-methylacyl-CoA dehydrogenase: MGG_08690.
26) Crotonoyl-CoA <=> (S)-3-Hydroxybutanoyl-CoA. (S)-3-Hydroxybutanoyl-CoA <=> Crotonoyl-CoA + H2O (R03026, EC 4.2.1.17). Catalysed by enoyl-CoA hydratase: MGG_11223, MGG_12868.
27) (S)-3-Hydroxybutanoyl-CoA <=> Acetoacetyl-CoA. Reaction R01975. No gene is listed for this step.
28) Acetoacetyl-CoA <=> Acetyl-CoA. Reaction R00238 (MGG_01755, MGG_13499, MGG_09512, MGG_10700, MGG_13647), as in step 1 of reaction sequence 20.

Reaction sequence 63
1) trans,trans-Farnesyl diphosphate <=> Presqualene diphosphate. Reaction R00702 (MGG_09239), as in step 1 of reaction sequence 2.
2) Presqualene diphosphate <=> Squalene. Reaction R02872 (MGG_09239), as in step 2 of reaction sequence 2.
3) Squalene <=> (S)-2,3-Epoxysqualene. Reaction R02874 (MGG_06139), as in step 3 of reaction sequence 2.
4) (S)-2,3-Epoxysqualene <=> Lanosterol. Reaction R03199 (MGG_11702), as in step 4 of reaction sequence 2.
5) Lanosterol <=> 4,4-Dimethyl-5alpha-cholesta-8,14,24-trien-3beta-ol. Reaction R05640 (MGG_04432, MGG_04628), as in step 5 of reaction sequence 2.
6) 4,4-Dimethyl-5alpha-cholesta-8,14,24-trien-3beta-ol <=> 14-Demethyllanosterol. Reaction R05639 (MGG_13986), as in step 6 of reaction sequence 2.
7) 14-Demethyllanosterol <=> 4alpha-Methylzymosterol-4-carboxylate. Reaction R07509 (MGG_06133, MGG_17103), as in step 7 of reaction sequence 2.
8) 4alpha-Methylzymosterol-4-carboxylate <=> 3-Keto-4-methylzymosterol. Reaction R07494 (MGG_04938, MGG_11399, MGG_15439), as in step 8 of reaction sequence 2.
9) 3-Keto-4-methylzymosterol <=> 4alpha-Methylzymosterol. Reaction R07495 (MGG_01303), as in step 9 of reaction sequence 2.
10) 4alpha-Methylzymosterol <=> 4alpha-Carboxy-5alpha-cholesta-8,24-dien-3beta-ol. Reaction R12403 (MGG_06133, MGG_17103), as in step 10 of reaction sequence 2.
11) 4alpha-Carboxy-5alpha-cholesta-8,24-dien-3beta-ol <=> Zymosterone. Reaction R12404 (MGG_04938, MGG_11399, MGG_15439), as in step 11 of reaction sequence 2.
12) Zymosterone <=> Zymosterol. Reaction R12405 (MGG_01303), as in step 12 of reaction sequence 2.
13) Zymosterol <=> 5alpha-Cholest-8-en-3beta-ol. Zymosterol + NADPH + H+ <=> 5alpha-Cholest-8-en-3beta-ol + NADP+ (R07498, EC 1.3.1.72). Catalysed by Delta24-sterol reductase: MGG_01030, MGG_16834.
14) 5alpha-Cholest-8-en-3beta-ol <=> Lathosterol. Lathosterol <=> 5alpha-Cholest-8-en-3beta-ol (R03353, EC 5.3.3.5). Catalysed by cholestenol Delta-isomerase: MGG_04574, MGG_14756.
15) Lathosterol <=> 7-Dehydrocholesterol. Lathosterol + 2 Ferrocytochrome b5 + Oxygen + 2 H+ <=> 7-Dehydrocholesterol + 2 Ferricytochrome b5 + 2 H2O (R07215, EC 1.14.19.20). Catalysed by Delta7-sterol 5-desaturase: MGG_08832.
16) 7-Dehydrocholesterol <=> Cholesterol. Cholesterol + NAD+ <=> 7-Dehydrocholesterol + NADH + H+ (R01451, EC 1.3.1.21). Catalysed by 7-dehydrocholesterol reductase: MGG_03765. Alternatively: Cholesterol + NADP+ <=> 7-Dehydrocholesterol + NADPH + H+ (R01456, EC 1.3.1.21). Catalysed by 7-dehydrocholesterol reductase: MGG_03765.

Reaction sequence 64 (genes listed for only part of it)
1) CO2 + D-Ribulose 1,5-bisphosphate <=> 3-Phospho-D-glycerate. Reaction R00024. No gene is listed for this step.
2) 3-Phospho-D-glycerate <=> 3-Phospho-D-glyceroyl phosphate. Reaction R01512 (MGG_05063), as in step 7 of reaction sequence 10.
3) 3-Phospho-D-glyceroyl phosphate <=> D-Glyceraldehyde 3-phosphate. Reaction R01061 (MGG_01084), as in step 6 of reaction sequence 10.
4) D-Glyceraldehyde 3-phosphate <=> Glycerone phosphate. Reaction R01015 (MGG_03094, MGG_08905), as in step 5 of reaction sequence 10.
5) D-Glyceraldehyde 3-phosphate + Glycerone phosphate <=> D-Fructose 1,6-bisphosphate. Reaction R01068 (MGG_00223, MGG_03096, MGG_13895), as in step 4 of reaction sequence 10.
6) D-Fructose 1,6-bisphosphate <=> D-Fructose 6-phosphate. Reaction R00762 (MGG_08895), as in step 8 of reaction sequence 15.
7) D-Fructose 6-phosphate + D-Glyceraldehyde 3-phosphate <=> D-Erythrose 4-phosphate + D-Xylulose 5-phosphate. Reaction R01067 (MGG_02471), as in step 8 of reaction sequence 5.
8) D-Erythrose 4-phosphate + Glycerone phosphate <=> Sedoheptulose 1,7-bisphosphate. Sedoheptulose 1,7-bisphosphate <=> Glycerone phosphate + D-Erythrose 4-phosphate (R01829, EC 4.1.2.13). Catalysed by fructose-bisphosphate aldolase, class II: MGG_00223, MGG_03096, MGG_13895.
9) From the product of step 7: D-Erythrose 4-phosphate + D-Fructose 6-phosphate <=> Sedoheptulose 7-phosphate + D-Glyceraldehyde 3-phosphate. Reaction R08575 (MGG_02624, MGG_10076), as in step 7 of reaction sequence 5.
10) From the product of step 8: Sedoheptulose 1,7-bisphosphate <=> Sedoheptulose 7-phosphate. Sedoheptulose 1,7-bisphosphate + H2O <=> Sedoheptulose 7-phosphate + Orthophosphate (R01845, EC 3.1.3.37). Catalysed by sedoheptulose-bisphosphatase: MGG_07702.
11) Sedoheptulose 7-phosphate + D-Glyceraldehyde 3-phosphate <=> D-Ribose 5-phosphate + D-Xylulose 5-phosphate. Reaction R01641 (MGG_02471), as in step 6 of reaction sequence 5.
12) D-Ribose 5-phosphate <=> D-Ribulose 5-phosphate. Reaction R01056 (MGG_04113, MGG_07884), as in step 5 of reaction sequence 5.
13) From the product of step 11: D-Xylulose 5-phosphate <=> D-Ribulose 5-phosphate. Reaction R01529 (MGG_00534), as in step 4 of reaction sequence 5.
14) D-Ribulose 5-phosphate <=> D-Ribulose 1,5-bisphosphate. Reaction R01523. No gene is listed for this step.

Reaction sequence 65 (genes listed for only part of it)
1) GTP <=> Formamidopyrimidine nucleoside triphosphate. GTP + H2O <=> Formamidopyrimidine nucleoside triphosphate (R00428, EC 3.5.4.16). Catalysed by GTP cyclohydrolase IA: MGG_05045, MGG_09458.
2) Formamidopyrimidine nucleoside triphosphate <=> 2,5-Diaminopyrimidine nucleoside triphosphate. Formamidopyrimidine nucleoside triphosphate + H2O <=> 2,5-Diaminopyrimidine nucleoside triphosphate + Formate (R05046, EC 3.5.4.16). Catalysed by GTP cyclohydrolase IA: MGG_05045, MGG_09458.
3) 2,5-Diaminopyrimidine nucleoside triphosphate <=> 2,5-Diamino-6-(5'-triphosphoryl-3',4'-trihydroxy-2'-oxopentyl)-amino-4-oxopyrimidine (R05048, EC 3.5.4.16). Catalysed by GTP cyclohydrolase IA: MGG_05045, MGG_09458.
4) 2,5-Diamino-6-(5'-triphosphoryl-3',4'-trihydroxy-2'-oxopentyl)-amino-4-oxopyrimidine <=> 7,8-Dihydroneopterin 3'-triphosphate. 7,8-Dihydroneopterin 3'-triphosphate + H2O <=> 2,5-Diamino-6-(5'-triphosphoryl-3',4'-trihydroxy-2'-oxopentyl)-amino-4-oxopyrimidine (R04639, EC 3.5.4.16). Catalysed by GTP cyclohydrolase IA: MGG_05045, MGG_09458.
5) 7,8-Dihydroneopterin 3'-triphosphate <=> Dihydroneopterin phosphate. Reaction R04638. No gene is listed for this step.
6) Dihydroneopterin phosphate <=> 7,8-Dihydroneopterin. Reaction R04621. No gene is listed for this step.
  Alternative to steps 5-6: 7,8-Dihydroneopterin 3'-triphosphate <=> 7,8-Dihydroneopterin. 7,8-Dihydroneopterin 3'-triphosphate + 3 H2O <=> 7,8-Dihydroneopterin + 3 Orthophosphate (R04620, EC 3.1.3.1). Catalysed by alkaline phosphatase: MGG_05299, MGG_07763; alkaline phosphatase D: MGG_07470, MGG_10288, MGG_11613.
7) 7,8-Dihydroneopterin <=> 6-(Hydroxymethyl)-7,8-dihydropterin. Reaction R03504. No gene is listed for this step.
8) 6-(Hydroxymethyl)-7,8-dihydropterin <=> 6-Hydroxymethyl-7,8-dihydropterin diphosphate. ATP + 6-(Hydroxymethyl)-7,8-dihydropterin <=> AMP + 6-Hydroxymethyl-7,8-dihydropterin diphosphate (R03503, EC 2.7.6.3). Catalysed by 2-amino-4-hydroxy-6-hydroxymethyldihydropteridine diphosphokinase / dihydropteroate synthase: MGG_01474.
9) From the product of step 7: 6-(Hydroxymethyl)-7,8-dihydropterin <=> Dihydropteroate. 6-(Hydroxymethyl)-7,8-dihydropterin + 4-Aminobenzoate <=> Dihydropteroate + H2O (R03066, EC 2.5.1.15). Catalysed by 2-amino-4-hydroxy-6-hydroxymethyldihydropteridine diphosphokinase / dihydropteroate synthase: MGG_01474.
10) From the product of step 8: 6-Hydroxymethyl-7,8-dihydropterin diphosphate <=> Dihydropteroate. 6-Hydroxymethyl-7,8-dihydropterin diphosphate + 4-Aminobenzoate <=> Diphosphate + Dihydropteroate (R03067, EC 2.5.1.15). Catalysed by 2-amino-4-hydroxy-6-hydroxymethyldihydropteridine diphosphokinase / dihydropteroate synthase: MGG_01474.
11) Dihydropteroate <=> Dihydrofolate. ATP + Dihydropteroate + L-Glutamate <=> ADP + Orthophosphate + Dihydrofolate (R02237, EC 6.3.2.12, 6.3.2.17). Catalysed by folylpolyglutamate synthase: MGG_01201, MGG_01397, MGG_11267; dihydrofolate synthase: MGG_06002.
12) Dihydrofolate <=> Tetrahydrofolate. Tetrahydrofolate + NAD+ <=> Dihydrofolate + NADH + H+ (R00936, EC 1.5.1.3). Catalysed by dihydrofolate reductase: MGG_10204. Alternatively: Tetrahydrofolate + NADP+ <=> Dihydrofolate + NADPH + H+ (R00939, EC 1.5.1.3). Catalysed by dihydrofolate reductase: MGG_10204.

Reaction sequence 66
1) 1-Phosphatidyl-D-myo-inositol <=> (GlcNAc)1 (Ino-P)1. UDP-N-acetyl-D-glucosamine + 1-Phosphatidyl-D-myo-inositol <=> UDP + G00143 (R05916, EC 2.4.1.198). Catalysed by phosphatidylinositol N-acetylglucosaminyltransferase subunit A: MGG_03933; phosphatidylinositol N-acetylglucosaminyltransferase subunit H: MGG_06674; phosphatidylinositol N-acetylglucosaminyltransferase subunit C: MGG_03716; phosphatidylinositol N-acetylglucosaminyltransferase subunit Q: MGG_17350; phosphatidylinositol N-acetylglucosaminyltransferase subunit P: MGG_04460; dolichol phosphate-mannose biosynthesis regulatory protein: MGG_10179.
2) (GlcNAc)1 (Ino-P)1 <=> (GlcN)1 (Ino-P)1. G00143 + H2O <=> G00144 + Acetate (R05917, EC 3.5.1.89). Catalysed by N-acetylglucosaminylphosphatidylinositol deacetylase: MGG_05020.
3) (GlcN)1 (Ino-P)1 <=> (GlcN)1 (Ino(acyl)-P)1. G00144 + Palmitoyl-CoA <=> G00145 + CoA (R05918, EC 2.3.-.-). Catalysed by glucosaminylphosphatidylinositol acyltransferase: MGG_01198.
4) (GlcN)1 (Ino(acyl)-P)1 <=> (GlcN)1 (Ino(acyl)-P)1 (Man)1. Dolichyl phosphate D-mannose + G00145 <=> Dolichyl phosphate + G00146 (R05919, EC 2.4.1.-). Catalysed by GPI mannosyltransferase 1 subunit M: MGG_09243.
5) (GlcN)1 (Ino(acyl)-P)1 (Man)1 <=> (GlcN)1 (Ino(acyl)-P)1 (Man)2. G00146 + Dolichyl phosphate D-mannose <=> G13128 + Dolichyl phosphate (R12350, EC 2.4.1.-). Catalysed by GPI mannosyltransferase 2: MGG_00636.
6) (GlcN)1 (Ino(acyl)-P)1 (Man)2 <=> (GlcN)1 (Ino(acyl)-P)1 (Man)2 (EtN)1 (P)1. G13128 + Phosphatidylethanolamine <=> G00148 + 1,2-Diacyl-sn-glycerol (R12351, EC 2.7.-.-). Catalysed by GPI ethanolamine phosphate transferase 1: MGG_01837.
7) (GlcN)1 (Ino(acyl)-P)1 (Man)2 (EtN)1 (P)1 <=> (GlcN)1 (Ino(acyl)-P)1 (Man)3 (EtN)1 (P)1. Dolichyl phosphate D-mannose + G00148 <=> Dolichyl phosphate + G00149 (R05922, EC 2.4.1.-). Catalysed by GPI mannosyltransferase 3: MGG_06391.
8) (GlcN)1 (Ino(acyl)-P)1 (Man)3 (EtN)1 (P)1 <=> (GlcN)1 (Ino(acyl)-P)1 (Man)3 (EtN)2 (P)2. Phosphatidylethanolamine + G00149 <=> 1,2-Diacyl-sn-glycerol + G13044 (R08107, EC 2.7.-.-). Catalysed by GPI ethanolamine phosphate transferase 2/3 subunit F: MGG_06017; GPI ethanolamine phosphate transferase 3 subunit O: MGG_04987.
9) (GlcN)1 (Ino(acyl)-P)1 (Man)3 (EtN)2 (P)2 <=> (GlcN)1 (Ino(acyl)-P)1 (Man)3 (EtN)3 (P)3. Phosphatidylethanolamine + G13044 <=> 1,2-Diacyl-sn-glycerol + G13152 (R12702, EC 2.7.-.-). Catalysed by GPI ethanolamine phosphate transferase 2/3 subunit F: MGG_06017; ethanolamine phosphate transferase 2 subunit G: MGG_08839.

Reaction sequence 67 (genes listed for only part of it)
1) L-Glutamate <=> L-Glutamyl-tRNA(Glu). tRNA(Glu) + L-Glutamate + ATP <=> L-Glutamyl-tRNA(Glu) + Diphosphate + AMP (R05578, EC 6.1.1.17). Catalysed by glutamyl-tRNA synthetase: MGG_05275, MGG_05956.
2) L-Glutamyl-tRNA(Glu) <=> (S)-4-Amino-5-oxopentanoate. Reaction R04109. No gene is listed for this step.
3) (S)-4-Amino-5-oxopentanoate <=> 5-Aminolevulinate. 5-Aminolevulinate <=> (S)-4-Amino-5-oxopentanoate (R02272, EC 5.4.3.8). Catalysed by glutamate-1-semialdehyde 2,1-aminomutase: MGG_06058.
4) 5-Aminolevulinate <=> Porphobilinogen. Reaction R00036 (MGG_10655), as in step 2 of reaction sequence 16.
5) Porphobilinogen <=> Hydroxymethylbilane. Reaction R00084 (MGG_04860), as in step 3 of reaction sequence 16.
6) Hydroxymethylbilane <=> Uroporphyrinogen III. Reaction R03165 (MGG_09567), as in step 4 of reaction sequence 16.
7) Uroporphyrinogen III <=> Coproporphyrinogen III. Reaction R03197 (MGG_01622), as in step 5 of reaction sequence 16.
8) Coproporphyrinogen III <=> Protoporphyrinogen IX. Reaction R03220 (MGG_01061), as in step 6 of reaction sequence 16.
9) Protoporphyrinogen IX <=> Protoporphyrin. Reaction R03222 (MGG_09924), as in step 7 of reaction sequence 16.
10) Protoporphyrin <=> Heme. Reaction R00310 (MGG_15723), as in step 8 of reaction sequence 16.

Reaction sequence 68
1) L-Glutamine <=> Carbamoyl phosphate. 2 ATP + L-Glutamine + HCO3- + H2O <=> 2 ADP + Orthophosphate + L-Glutamate + Carbamoyl phosphate (R00575, EC 6.3.5.5). Catalysed by carbamoyl-phosphate synthase large subunit: MGG_04503; carbamoyl-phosphate synthase small subunit: MGG_01743; carbamoyl-phosphate synthase / aspartate carbamoyltransferase: MGG_01537.
2) Carbamoyl phosphate <=> N-Carbamoyl-L-aspartate. Carbamoyl phosphate + L-Aspartate <=> Orthophosphate + N-Carbamoyl-L-aspartate (R01397, EC 2.1.3.2). Catalysed by carbamoyl-phosphate synthase / aspartate carbamoyltransferase: MGG_01537.
3) N-Carbamoyl-L-aspartate <=> (S)-Dihydroorotate. (S)-Dihydroorotate + H2O <=> N-Carbamoyl-L-aspartate (R01993, EC 3.5.2.3). Catalysed by dihydroorotase: MGG_12634.
4) (S)-Dihydroorotate <=> Orotate. (S)-Dihydroorotate + Fumarate <=> Orotate + Succinate (R01867, EC 1.3.98.1). Catalysed by dihydroorotate dehydrogenase (fumarate): MGG_07263. Alternatively: (S)-Dihydroorotate + Quinone <=> Orotate + Hydroquinone (R01868, EC 1.3.5.2). Catalysed by dihydroorotate dehydrogenase: MGG_08814.
5) Orotate + 5-Phospho-alpha-D-ribose 1-diphosphate <=> Orotidine 5'-phosphate. Orotidine 5'-phosphate + Diphosphate <=> Orotate + 5-Phospho-alpha-D-ribose 1-diphosphate (R01870, EC 2.4.2.10). Catalysed by orotate phosphoribosyltransferase: MGG_07135; uridine monophosphate synthetase: MGG_12098.
6) Orotidine 5'-phosphate <=> UMP. Orotidine 5'-phosphate <=> UMP + CO2 (R00965, EC 4.1.1.23). Catalysed by uridine monophosphate synthetase: MGG_12098.

Reaction sequence 69 (genes listed for only part of it)
1) D-Ribulose 1,5-bisphosphate <=> 2-Phosphoglycolate + 3-Phospho-D-glycerate. Reaction R03140. No gene is listed for this step.
2) 2-Phosphoglycolate <=> Glycolate. Reaction R01334. No gene is listed for this step.
3) Glycolate + Oxygen <=> Glyoxylate + Hydrogen peroxide. Reaction R00475. No gene is listed for this step.
4) Hydrogen peroxide => Oxygen. 2 Hydrogen peroxide <=> Oxygen + 2 H2O (R00009, EC 1.11.1.6). Catalysed by catalase: MGG_06442, MGG_10061.
5) From the product of step 3: Glyoxylate + L-Glutamate <=> 2-Oxoglutarate + Glycine. Glycine + 2-Oxoglutarate <=> Glyoxylate + L-Glutamate (R00372, EC 2.6.1.44). Catalysed by alanine-glyoxylate transaminase / serine-glyoxylate transaminase / serine-pyruvate transaminase: MGG_02525.
  Alternative to step 5: Glyoxylate <=> Glycine. L-Alanine + Glyoxylate <=> Pyruvate + Glycine (R00369, EC 2.6.1.44). Catalysed by alanine-glyoxylate transaminase / serine-glyoxylate transaminase / serine-pyruvate transaminase: MGG_02525.
6) Glycine <=> L-Serine. Reaction R00945 (MGG_00923, MGG_13781), as in step 1 of reaction sequence 26.
7) L-Serine + Glyoxylate <=> Hydroxypyruvate + Glycine (R00588, EC 2.6.1.45). Catalysed by alanine-glyoxylate transaminase / serine-glyoxylate transaminase / serine-pyruvate transaminase: MGG_02525.
8) Hydroxypyruvate <=> D-Glycerate. D-Glycerate + NAD+ <=> Hydroxypyruvate + NADH + H+ (R01388, EC 1.1.1.26). Catalysed by glyoxylate reductase: MGG_12929.
9) D-Glycerate <=> 3-Phospho-D-glycerate. ATP + D-Glycerate <=> ADP + 3-Phospho-D-glycerate (R01514, EC 2.7.1.31). Catalysed by D-glycerate 3-kinase: MGG_06149.
10) From the product of step 7: Glycine <=> Ammonia. Reaction R01221 (MGG_15038, MGG_17072, MGG_04826, MGG_04861), as in step 4 of reaction sequence 34.

Reaction sequence 70 (genes listed for only part of it)
1) L-Glutamyl-tRNA(Glu) <=> (S)-4-Amino-5-oxopentanoate. Reaction R04109. No gene is listed for this step.
2) (S)-4-Amino-5-oxopentanoate <=> 5-Aminolevulinate. Reaction R02272 (MGG_06058), as in step 3 of reaction sequence 67.
3) 5-Aminolevulinate <=> Porphobilinogen. Reaction R00036 (MGG_10655), as in step 2 of reaction sequence 16.
4) Porphobilinogen <=> Hydroxymethylbilane. Reaction R00084 (MGG_04860), as in step 3 of reaction sequence 16.
5) Hydroxymethylbilane <=> Uroporphyrinogen III. Reaction R03165 (MGG_09567), as in step 4 of reaction sequence 16.
6) Uroporphyrinogen III <=> Precorrin 2. 2 S-Adenosyl-L-methionine + Uroporphyrinogen III <=> 2 S-Adenosyl-L-homocysteine + Precorrin 2 (R03194, EC 2.1.1.107). Catalysed by uroporphyrin-III C-methyltransferase: MGG_10321.
7) Precorrin 2 <=> Sirohydrochlorin. Precorrin 2 + NAD+ <=> Sirohydrochlorin + NADH + H+ (R03947, EC 1.3.1.76). Catalysed by precorrin-2 dehydrogenase / sirohydrochlorin ferrochelatase: MGG_17830.
8) Sirohydrochlorin <=> Siroheme. Siroheme + 2 H+ <=> Fe2+ + Sirohydrochlorin (R02864, EC 4.99.1.4). Catalysed by precorrin-2 dehydrogenase / sirohydrochlorin ferrochelatase: MGG_17830.

Reaction sequence 71 (genes listed for only part of it)
1) L-Glutamyl-tRNA(Glu) <=> (S)-4-Amino-5-oxopentanoate. Reaction R04109. No gene is listed for this step.
2) (S)-4-Amino-5-oxopentanoate <=> 5-Aminolevulinate. Reaction R02272 (MGG_06058), as in step 3 of reaction sequence 67.
3) 5-Aminolevulinate <=> Porphobilinogen. Reaction R00036 (MGG_10655), as in step 2 of reaction sequence 16.
4) Porphobilinogen <=> Hydroxymethylbilane. Reaction R00084 (MGG_04860), as in step 3 of reaction sequence 16.
5) Hydroxymethylbilane <=> Uroporphyrinogen III. Reaction R03165 (MGG_09567), as in step 4 of reaction sequence 16.
6) Uroporphyrinogen III <=> Coproporphyrinogen III. Reaction R03197 (MGG_01622), as in step 5 of reaction sequence 16.
7) Coproporphyrinogen III <=> Coproporphyrin III. Coproporphyrinogen III + 3 Oxygen <=> Coproporphyrin III + 3 Hydrogen peroxide (R04178, EC 1.3.3.15). Catalysed by protoporphyrinogen/coproporphyrinogen III oxidase: MGG_09924.
8) Coproporphyrin III <=> Fe-coproporphyrin III. Fe-coproporphyrin III + 2 H+ <=> Coproporphyrin III + Fe2+ (R11329, EC 4.99.1.9). Catalysed by protoporphyrin/coproporphyrin ferrochelatase: MGG_15723.
9) Fe-coproporphyrin III <=> Heme. Reaction R11522. No gene is listed for this step.

Reaction sequence 72 (genes listed for only part of it)
1) GTP <=> 2,5-Diamino-6-(5-phospho-D-ribosylamino)pyrimidin-4(3H)-one. GTP + 4 H2O <=> Formate + 2,5-Diamino-6-(5-phospho-D-ribosylamino)pyrimidin-4(3H)-one + 2 Orthophosphate (R00425, EC 3.5.4.25). Catalysed by GTP cyclohydrolase II: MGG_10689.
2) 2,5-Diamino-6-(5-phospho-D-ribosylamino)pyrimidin-4(3H)-one => 2,5-Diamino-6-(5-phospho-D-ribitylamino)pyrimidin-4(3H)-one. 2,5-Diamino-6-(5-phospho-D-ribosylamino)pyrimidin-4(3H)-one + NADH + H+ <=> 2,5-Diamino-6-(5-phospho-D-ribitylamino)pyrimidin-4(3H)-one + NAD+ (R09375, EC 1.1.1.302). Catalysed by 2,5-diamino-6-(ribosylamino)-4(3H)-pyrimidinone 5'-phosphate reductase: MGG_12162. Alternatively: 2,5-Diamino-6-(5-phospho-D-ribosylamino)pyrimidin-4(3H)-one + NADPH + H+ <=> 2,5-Diamino-6-(5-phospho-D-ribitylamino)pyrimidin-4(3H)-one + NADP+ (R09376, EC 1.1.1.302). Catalysed by 2,5-diamino-6-(ribosylamino)-4(3H)-pyrimidinone 5'-phosphate reductase: MGG_12162.
3) 2,5-Diamino-6-(5-phospho-D-ribitylamino)pyrimidin-4(3H)-one <=> 5-Amino-6-(5'-phospho-D-ribitylamino)uracil. Reaction R09377. No gene is listed for this step.
4) 5-Amino-6-(5'-phospho-D-ribitylamino)uracil <=> 5-Amino-6-(1-D-ribitylamino)uracil. Reaction R07280. No gene is listed for this step.
5) New starting compound: D-Ribulose 5-phosphate <=> L-3,4-Dihydroxybutan-2-one 4-phosphate. D-Ribulose 5-phosphate <=> L-3,4-Dihydroxybutan-2-one 4-phosphate + Formate (R07281, EC 4.1.99.12). Catalysed by 3,4-dihydroxy 2-butanone 4-phosphate synthase: MGG_01049.
6) 5-Amino-6-(1-D-ribitylamino)uracil + L-3,4-Dihydroxybutan-2-one 4-phosphate <=> 6,7-Dimethyl-8-(D-ribityl)lumazine. 5-Amino-6-(1-D-ribitylamino)uracil + L-3,4-Dihydroxybutan-2-one 4-phosphate <=> 6,7-Dimethyl-8-(D-ribityl)lumazine + 2 H2O + Orthophosphate (R04457, EC 2.5.1.78). Catalysed by 6,7-dimethyl-8-ribityllumazine synthase: MGG_04626.

This pathway is Metabolic pathways - Pyricularia oryzae.
KEGG pathway mgr01100
